Biosynthesis of nucleotide sugars - Limosilactobacillus mucosae
KEGG pathway lmu01250
Organism: Limosilactobacillus mucosae (Prokaryotes > Bacteria > Bacilli > Limosilactobacillus)
The steps and any description are KEGG's general ones. This genome's genes are matched to them by orthology.
Class: Pathway map

[UDP-MurNAc biosynthesis, Fru-6P => UDP-MurNAc (module M00995, complete in this genome)]
Step 1: D-Fructose 6-phosphate => D-Glucosamine 6-phosphate. L-Glutamine + D-Fructose 6-phosphate <=> L-Glutamate + D-Glucosamine 6-phosphate (R00768, EC 2.6.1.16). Catalysed by glutamine---fructose-6-phosphate transaminase (isomerizing): LBLM1_09005.
Step 2: D-Glucosamine 6-phosphate => alpha-D-Glucosamine 1-phosphate. alpha-D-Glucosamine 1-phosphate <=> D-Glucosamine 6-phosphate (R02060, EC 5.4.2.10). Catalysed by phosphoglucosamine mutase: LBLM1_09010.
Step 3: alpha-D-Glucosamine 1-phosphate => N-Acetyl-alpha-D-glucosamine 1-phosphate. Acetyl-CoA + alpha-D-Glucosamine 1-phosphate <=> CoA + N-Acetyl-alpha-D-glucosamine 1-phosphate (R05332, EC 2.3.1.157). Catalysed by bifunctional UDP-N-acetylglucosamine pyrophosphorylase / glucosamine-1-phosphate N-acetyltransferase: LBLM1_10005.
Step 4: N-Acetyl-alpha-D-glucosamine 1-phosphate => UDP-N-acetyl-alpha-D-glucosamine. UTP + N-Acetyl-alpha-D-glucosamine 1-phosphate <=> Diphosphate + UDP-N-acetyl-alpha-D-glucosamine (R00416, EC 2.7.7.23). Catalysed by bifunctional UDP-N-acetylglucosamine pyrophosphorylase / glucosamine-1-phosphate N-acetyltransferase: LBLM1_10005.
Step 5: UDP-N-acetyl-alpha-D-glucosamine => UDP-N-acetyl-3-(1-carboxyvinyl)-D-glucosamine. Phosphoenolpyruvate + UDP-N-acetyl-alpha-D-glucosamine <=> UDP-N-acetyl-3-(1-carboxyvinyl)-D-glucosamine + Orthophosphate (R00660, EC 2.5.1.7). Catalysed by UDP-N-acetylglucosamine 1-carboxyvinyltransferase: LBLM1_09950.
Step 6: UDP-N-acetyl-3-(1-carboxyvinyl)-D-glucosamine => UDP-N-acetylmuramate. UDP-N-acetylmuramate + NAD+ <=> UDP-N-acetyl-3-(1-carboxyvinyl)-D-glucosamine + NADH + H+ (R03191, EC 1.3.1.98). Catalysed by UDP-N-acetylmuramate dehydrogenase: murB (LBLM1_09030). Alternatively: UDP-N-acetylmuramate + NADP+ <=> UDP-N-acetyl-3-(1-carboxyvinyl)-D-glucosamine + NADPH + H+ (R03192, EC 1.3.1.98). Catalysed by UDP-N-acetylmuramate dehydrogenase: murB.

[dTDP-L-Rha biosynthesis, Glc-1P => dTDP-L-Rha (module M00793, complete in this genome)]
Step 1: D-Glucose 1-phosphate => dTDP-glucose. dTTP + D-Glucose 1-phosphate <=> Diphosphate + dTDP-glucose (R02328, EC 2.7.7.24). Catalysed by glucose-1-phosphate thymidylyltransferase: LBLM1_02080.
Step 2: dTDP-glucose => dTDP-4-oxo-6-deoxy-D-glucose. dTDP-glucose <=> dTDP-4-oxo-6-deoxy-D-glucose + H2O (R06513, EC 4.2.1.46). Catalysed by dTDP-glucose 4,6-dehydratase: LBLM1_02090.
Step 3: dTDP-4-oxo-6-deoxy-D-glucose <=> dTDP-4-dehydro-beta-L-rhamnose (R06514, EC 5.1.3.13). Catalysed by dTDP-4-dehydrorhamnose 3,5-epimerase: LBLM1_02085.
Step 4: dTDP-4-dehydro-beta-L-rhamnose => dTDP-L-rhamnose. dTDP-L-rhamnose + NADP+ <=> dTDP-4-dehydro-beta-L-rhamnose + NADPH + H+ (R02777, EC 1.1.1.133). Catalysed by dTDP-4-dehydrorhamnose reductase: LBLM1_02095.

[UDP-Glc biosynthesis, Glc => UDP-Glc (module M00549, complete in this genome)]
Step 1: alpha-D-Glucose => alpha-D-Glucose 6-phosphate. ATP + alpha-D-Glucose <=> ADP + alpha-D-Glucose 6-phosphate (R01786, EC 2.7.1.2). Catalysed by glucokinase: LBLM1_03215.
Step 2: alpha-D-Glucose 6-phosphate => D-Glucose 1-phosphate. D-Glucose 1-phosphate <=> alpha-D-Glucose 6-phosphate (R00959, EC 5.4.2.2). Catalysed by phosphoglucomutase: LBLM1_09200.
Step 3: D-Glucose 1-phosphate => UDP-glucose. UTP + D-Glucose 1-phosphate <=> Diphosphate + UDP-glucose (R00289, EC 2.7.7.9). Catalysed by UTP--glucose-1-phosphate uridylyltransferase: LBLM1_09220.

[UDP-Gal biosynthesis, Gal => UDP-Gal (module M00554, complete in this genome)]
Step 1: alpha-D-Galactose => alpha-D-Galactose 1-phosphate. ATP + alpha-D-Galactose <=> ADP + alpha-D-Galactose 1-phosphate (R01092, EC 2.7.1.6). Catalysed by galactokinase: LBLM1_00245.
Step 2: alpha-D-Galactose 1-phosphate => UDP-alpha-D-galactose. UDP-glucose + alpha-D-Galactose 1-phosphate <=> D-Glucose 1-phosphate + UDP-alpha-D-galactose (R00955, EC 2.7.7.12). Catalysed by UDPglucose--hexose-1-phosphate uridylyltransferase: LBLM1_00250.

[UDP-Galf biosynthesis, UDP-Glc => UDP-Galf (module M01004, complete in this genome)]
Step 1: UDP-glucose <=> UDP-alpha-D-galactose (R00291, EC 5.1.3.2). Catalysed by UDP-glucose 4-epimerase: LBLM1_09435.
Step 2: UDP-alpha-D-galactose <=> UDP-alpha-D-galactofuranose (R00505, EC 5.4.99.9). Catalysed by UDP-galactopyranose mutase: LBLM1_02135, LBLM1_10385.

[Further reactions]
* UDP-N-acetyl-alpha-D-glucosamine <=> UDP-N-acetyl-D-mannosamine (R00420, EC 5.1.3.14). Catalysed by UDP-N-acetylglucosamine 2-epimerase (non-hydrolysing): LBLM1_06305, LBLM1_07405.
* D-Glucose 1-phosphate => ADP-glucose. ATP + D-Glucose 1-phosphate <=> Diphosphate + ADP-glucose (R00948, EC 2.7.7.27). Catalysed by glucose-1-phosphate adenylyltransferase: glgC (LBLM1_04400), LBLM1_04405.
* alpha-D-Glucose 6-phosphate <=> D-Fructose 6-phosphate (R13199, EC 5.3.1.9). Catalysed by glucose-6-phosphate isomerase: pgi (LBLM1_08770).
* UDP-L-arabinose <=> UDP-L-arabinofuranose (R09009, EC 5.4.99.9). Catalysed by UDP-galactopyranose mutase: LBLM1_02135, LBLM1_10385.
* D-Fructose => D-Fructose 6-phosphate. ATP + D-Fructose <=> ADP + D-Fructose 6-phosphate (R00760, EC 2.7.1.4). Catalysed by fructokinase: LBLM1_04300, LBLM1_04970.

[Modules complete in this genome]
* UDP-Glc biosynthesis, Glc => UDP-Glc (M00549)
* UDP-Gal biosynthesis, Gal => UDP-Gal (M00554)
* dTDP-L-Rha biosynthesis, Glc-1P => dTDP-L-Rha (M00793)
* UDP-GlcNAc biosynthesis, prokaryotes, Fru-6P => UDP-GlcNAc (M00909)
* UDP-MurNAc biosynthesis, Fru-6P => UDP-MurNAc (M00995)
* UDP-Galf biosynthesis, UDP-Glc => UDP-Galf (M01004)
